One subsystem of Lactobacillus paracasei COM0101 (Tjmoutinho/Lactobacillus), a genome-scale metabolic model of Lacticaseibacillus paracasei COM0101: 4 reactions and 2 genes.
The model file names no subsystems; reactions are grouped by the subsystem or pathway that their identifiers have in BiGG, VMH, KEGG or MetaCyc, so a group may be only a fragment of its pathway.

1. rxn04779, EC 3.5.4.-
   H2O + H+ + Cyromazine <-> NH3 + N-Cyclopropylammeline  (cytosol)
   Genes: 1226299_._3_._peg_._380

2. rxn04780, EC 3.5.4.-
   H2O + H+ + N-Cyclopropylammeline <-> NH3 + N-Cyclopropylammelide  (cytosol)
   Genes: 1226299_._3_._peg_._380

3. rxn04781, EC 3.5.4.-
   H2O + H+ + N-Cyclopropylammelide <-> Cyanuric acid + Cyclopropylamine  (cytosol)
   Genes: 1226299_._3_._peg_._380

4. biuret amidohydrolase, EC 3.5.1.84
   H2O + Biuret <-> NH3 + Allophanate  (cytosol)
   Genes: 1226299_._3_._peg_._1138

Genes: 1226299_._3_._peg_._380, 1226299_._3_._peg_._1138

Subsystem: Atrazine degradation